One subsystem of AGORA2 Campylobacter jejuni subsp jejuni 260 94, a genome-scale metabolic model of Campylobacter jejuni subsp jejuni 260 94, version 2.01: 4 reactions and 4 genes.

1. Retinol Dehydrogenase (All-Trans), EC 1.1.1.1, 1.1.1.105
   NAD+ + All-trans-Retinol ⇌ H+ + NADH + All-trans-Retinal  (cytosol)
   Genes: CJJ26094_RS02610
   Rhea 21287; KEGG R02124; MetaNetX MNXR103439

2. Retinol Isomerase (11-Cis), EC 5.2.1.7
   All-trans-Retinol ⇌ 11-cis-retinol  (cytosol)
   Genes: WP_002855528.1
   MetaNetX MNXR104002

3. Long-Chain-Alcohol O-Fatty-Acyltransferase, EC 2.3.1.75, 2.3.1.76, 2.3.1.135
   Palmitoyl-CoA (n-C16:0CoA) + 11-cis-retinol ⇌ 11-Cis-Retinyl-Palmitate + CoA  (cytosol)
   Genes: CJJ26094_RS03830 or WP_002855037.1
   KEGG R08381

4. Acyl-CoA:retinol O-acyltransferase
   Acyl coenzyme A + All-trans-Retinol ⇌ Retinyl Ester + CoA + H+  (cytosol)
   Genes: WP_002855037.1 or CJJ26094_RS03830

Genes: CJJ26094_RS03830, WP_002855037.1, CJJ26094_RS02610, WP_002855528.1

Subsystem: Vitamin A metabolism